Faecimonas_intestinavium_corn_gapFilled_adapted (ParkinsonLab/Chicken_microbiome): lactate fermentation to acetate, CO2 and hydrogen (Desulfovibrionales)
Organism: an organism or community that the file does not name
3 reactions and 4 genes.

1. acetyl-CoA:phosphate acetyltransferase, EC 2.3.1.8
   Phosphate + Acetyl-CoA <-> CoA + Acetylphosphate  (cytosol)
   Genes: k141_571_42264_41278

2. ATP:acetate phosphotransferase, EC 2.7.2.1
   ATP + Acetate <-> ADP + Acetylphosphate  (cytosol)
   Genes: k141_452_8037_6868 or k141_452_11753_10572

3. pyruvate ferredoxin oxidoreductase, EC 1.2.7.1
   H+ + Acetyl-CoA + CO2 + 2 Reducedferredoxin <-> Pyruvate + CoA + 2 Oxidizedferredoxin  (cytosol)
   Genes: k141_700_6402_2998